One subsystem of Path2Models BMID000000140338, a genome-scale metabolic model of Flexistipes sinusarabici (strain DSM 4947 / MAS 10): 3 reactions and 3 genes.
The model assigns no subsystems; reactions are grouped by the KEGG pathway of their KEGG reaction, so a group may be only a fragment of its pathway. Arrows are two-way because the pipeline did not curate directions.

reaction | equation | compartment | EC | gene rule | PMID
S-adenosylmethioninamine:spermidine 3-aminopropyltransferase | H(+) + 5'-S-methyl-5'-thioadenosine + spermine(4+) <-> spermidine(3+) + S-adenosylmethioninaminium | intracellular | 2.5.1.16, 2.5.1.22 | Flexsi_1187 | -
(R)-Pantoate:beta-alanine ligase (AMP-forming) | H(+) + diphosphate(3-) + AMP + (R)-pantothenate <-> beta-alanine zwitterion + ATP + (R)-pantoate | intracellular | 6.3.2.1 | Flexsi_1143 | -
L-aspartate 1-carboxy-lyase (beta-alanine-forming) | H(+) + L-aspartate(1-) <-> CO(2) + beta-alanine zwitterion | intracellular | 4.1.1.11, 4.1.1.15 | Flexsi_1144 | -

Genes: Flexsi_1187, Flexsi_1143, Flexsi_1144

Subsystem: beta-Alanine metabolism